O-glycan degradation in Streptococcus gallolyticus UCN34
Subsystem of AGORA2 Streptococcus gallolyticus UCN34, a genome-scale metabolic model of Streptococcus gallolyticus UCN34, version 2.01. It holds 5 reactions and 3 genes.

1. GD1b synthase (GD1BS)
   CMP-N-acetyl-beta-neuraminate(2-) + ganglioside GM1 <-> CMP + GD1b + H+  (cytosol)
   Genes: GALLO_RS03455

2. GD2 synthase (GD2S)
   N-Acetyl-D-galactosaminyl-1,4-beta-N-acetylneuraminyl-2,3-alpha-D- galactosyl-1,4-beta-D-glucosylceramide + CMP-N-acetyl-beta-neuraminate(2-) <-> CMP + GD2 + H+  (cytosol)
   Genes: GALLO_RS03455

3. GQ1 synthase (GQ1S)
   CMP-N-acetyl-beta-neuraminate(2-) + GT1a <-> CMP + GQ1 + H+  (cytosol)
   Genes: GALLO_RS03455

4. GT1b synthase (GT1BS)
   CMP-N-acetyl-beta-neuraminate(2-) + N-acetylneuraminosyl-D-galactosyl-N-acetyl-D-galactosaminyl-(N-acetylneuraminosyl)-D-galactosyl-D-glucosylceramide dianion <-> CMP + GT1b + H+  (cytosol)
   Genes: GALLO_RS03455

5. Sialidase, Cytosol (Neu2) (NEU23)
   GT1b + H2O -> N-acetylneuraminate + GD1b  (cytosol)
   Genes: GALLO_RS05400 or GALLO_RS00950

Genes: GALLO_RS03455, GALLO_RS05400, GALLO_RS00950